Pathway: 2-Oxocarboxylic acid metabolism - Buchnera aphidicola Ak (Acyrthosiphon kondoi)
KEGG pathway bak01210
Organism: Buchnera aphidicola Ak (Acyrthosiphon kondoi) (Prokaryotes > Bacteria > Enterobacteria > Buchnera)
Derived from the reference map by orthology, which does not show that the pathway is active here.
Class: Pathway map

Ornithine biosynthesis, glutamate => ornithine (module M00028, complete in this genome)
Step 1: L-Glutamate => N-Acetyl-L-glutamate. Acetyl-CoA + L-Glutamate <=> CoA + N-Acetyl-L-glutamate (R00259, EC 2.3.1.1). Catalysed by amino-acid N-acetyltransferase: argA (BAKON_459).
Step 2: N-Acetyl-L-glutamate => N-Acetyl-L-glutamate 5-phosphate. ATP + N-Acetyl-L-glutamate <=> ADP + N-Acetyl-L-glutamate 5-phosphate (R02649, EC 2.7.2.8). Catalysed by acetylglutamate kinase: argB (BAKON_049).
Step 3: N-Acetyl-L-glutamate 5-phosphate => N-Acetyl-L-glutamate 5-semialdehyde. N-Acetyl-L-glutamate 5-semialdehyde + Orthophosphate + NADP+ <=> N-Acetyl-L-glutamate 5-phosphate + NADPH + H+ (R03443, EC 1.2.1.38). Catalysed by N-acetyl-gamma-glutamyl-phosphate reductase: argC (BAKON_048).
Step 4: N-Acetyl-L-glutamate 5-semialdehyde => N-Acetylornithine. N-Acetylornithine + 2-Oxoglutarate <=> N-Acetyl-L-glutamate 5-semialdehyde + L-Glutamate (R02283, EC 2.6.1.11). Catalysed by acetylornithine/N-succinyldiaminopimelate aminotransferase: argD (BAKON_539).
Step 5: N-Acetylornithine => L-Ornithine. N-Acetylornithine + H2O <=> Acetate + L-Ornithine (R00669, EC 3.5.1.16). Catalysed by acetylornithine deacetylase: argE (BAKON_047).

Leucine biosynthesis, 2-oxoisovalerate => 2-oxoisocaproate (module M00432, complete in this genome)
Step 1: 3-Methyl-2-oxobutanoic acid + Acetyl-CoA => alpha-Isopropylmalate. alpha-Isopropylmalate + CoA <=> Acetyl-CoA + 3-Methyl-2-oxobutanoic acid + H2O (R01213, EC 2.3.3.13). Catalysed by 2-isopropylmalate synthase: leuA (BAKON_pLeu004).
Step 2: alpha-Isopropylmalate => (2R,3S)-3-Isopropylmalate. alpha-Isopropylmalate <=> 2-Isopropylmaleate + H2O (R03968, EC 4.2.1.33). Catalysed by 3-isopropylmalate/(R)-2-methylmalate dehydratase large subunit: leuC (BAKON_pLeu006); 3-isopropylmalate/(R)-2-methylmalate dehydratase small subunit: leuD (BAKON_pLeu007). Then: (2R,3S)-3-Isopropylmalate <=> 2-Isopropylmaleate + H2O (R04001, EC 4.2.1.33). Catalysed by 3-isopropylmalate/(R)-2-methylmalate dehydratase large subunit: leuC; 3-isopropylmalate/(R)-2-methylmalate dehydratase small subunit: leuD.
Step 3: (2R,3S)-3-Isopropylmalate => 4-Methyl-2-oxopentanoate. (2R,3S)-3-Isopropylmalate + NAD+ <=> (2S)-2-Isopropyl-3-oxosuccinate + NADH + H+ (R04426, EC 1.1.1.85). Catalysed by 3-isopropylmalate dehydrogenase: leuB (BAKON_pLeu005). Then: 4-Methyl-2-oxopentanoate + CO2 <=> (2S)-2-Isopropyl-3-oxosuccinate (R01652). Non-enzymatic.

Valine/isoleucine biosynthesis, pyruvate => valine / 2-oxobutanoate => isoleucine (module M00019, partly present)
Step 1: Pyruvate => (S)-2-Acetolactate. (S)-2-Acetolactate + CO2 <=> 2 Pyruvate (R00226, EC 2.2.1.6). Catalysed by acetolactate synthase I/II/III large subunit: ilvI (BAKON_227); acetolactate synthase I/III small subunit: ilvH (BAKON_226).
Step 2: (S)-2-Acetolactate <=> 3-Hydroxy-3-methyl-2-oxobutanoic acid (R05071, EC 1.1.1.86). Catalysed by ketol-acid reductoisomerase: ilvC (BAKON_607).
Step 3: 3-Hydroxy-3-methyl-2-oxobutanoic acid => (R)-2,3-Dihydroxy-3-methylbutanoate. (R)-2,3-Dihydroxy-3-methylbutanoate + NADP+ <=> 3-Hydroxy-3-methyl-2-oxobutanoic acid + NADPH + H+ (R04440, EC 1.1.1.86). Catalysed by ketol-acid reductoisomerase: ilvC.
* Alternative to steps 2-3: (S)-2-Acetolactate => (R)-2,3-Dihydroxy-3-methylbutanoate. (R)-2,3-Dihydroxy-3-methylbutanoate + NADP+ <=> (S)-2-Acetolactate + NADPH + H+ (R04439, EC 1.1.1.86). Catalysed by ketol-acid reductoisomerase: ilvC.
Step 4: (R)-2,3-Dihydroxy-3-methylbutanoate => 3-Methyl-2-oxobutanoic acid. (R)-2,3-Dihydroxy-3-methylbutanoate <=> 3-Methyl-2-oxobutanoic acid + H2O (R04441, EC 4.2.1.9). Catalysed by dihydroxy-acid dehydratase: ilvD (BAKON_608).
Step 5: 3-Methyl-2-oxobutanoic acid <=> L-Valine. Reaction R01214. No gene is listed for this step.
Step 6: New starting compound: 2-Oxobutanoate => (S)-2-Aceto-2-hydroxybutanoate. Pyruvate + 2-Oxobutanoate <=> (S)-2-Aceto-2-hydroxybutanoate + CO2 (R08648, EC 2.2.1.6). Catalysed by acetolactate synthase I/II/III large subunit: ilvI; acetolactate synthase I/III small subunit: ilvH.
Step 7: (S)-2-Aceto-2-hydroxybutanoate <=> (R)-3-Hydroxy-3-methyl-2-oxopentanoate (R05069, EC 1.1.1.86). Catalysed by ketol-acid reductoisomerase: ilvC.
Step 8: (R)-3-Hydroxy-3-methyl-2-oxopentanoate => (R)-2,3-Dihydroxy-3-methylpentanoate. (R)-2,3-Dihydroxy-3-methylpentanoate + NADP+ <=> (R)-3-Hydroxy-3-methyl-2-oxopentanoate + NADPH + H+ (R05068, EC 1.1.1.86). Catalysed by ketol-acid reductoisomerase: ilvC.
Step 9: (R)-2,3-Dihydroxy-3-methylpentanoate => (S)-3-Methyl-2-oxopentanoic acid. (R)-2,3-Dihydroxy-3-methylpentanoate <=> (S)-3-Methyl-2-oxopentanoic acid + H2O (R05070, EC 4.2.1.9). Catalysed by dihydroxy-acid dehydratase: ilvD.
Step 10: (S)-3-Methyl-2-oxopentanoic acid <=> L-Isoleucine. Reaction R02199. No gene is listed for this step.

Isoleucine biosynthesis, pyruvate => 2-oxobutanoate (module M00535, partly present)
Step 1: Pyruvate => (R)-2-Methylmalate. Reaction R07399. No gene is listed for this step.
Step 2: (R)-2-Methylmalate => 2-Methylmaleate. (R)-2-Methylmalate <=> 2-Methylmaleate + H2O (R03896, EC 4.2.1.35). Catalysed by 3-isopropylmalate/(R)-2-methylmalate dehydratase large subunit: leuC; 3-isopropylmalate/(R)-2-methylmalate dehydratase small subunit: leuD.
Step 3: 2-Methylmaleate => D-erythro-3-Methylmalate. 2-Methylmaleate + H2O <=> D-erythro-3-Methylmalate (R03898, EC 4.2.1.35). Catalysed by 3-isopropylmalate/(R)-2-methylmalate dehydratase large subunit: leuC; 3-isopropylmalate/(R)-2-methylmalate dehydratase small subunit: leuD.
Step 4: D-erythro-3-Methylmalate => 2-Oxobutanoate. 2-Oxobutanoate + CO2 + NADH + H+ <=> D-erythro-3-Methylmalate + NAD+ (R00994, EC 1.1.1.85). Catalysed by 3-isopropylmalate dehydrogenase: leuB.

Further reactions
* 4-Phospho-L-aspartate => L-Aspartate 4-semialdehyde. L-Aspartate 4-semialdehyde + Orthophosphate + NADP+ <=> 4-Phospho-L-aspartate + NADPH + H+ (R02291, EC 1.2.1.11). Catalysed by aspartate-semialdehyde dehydrogenase: asd (BAKON_451).
* 2-Oxoglutarate => Succinyl-CoA. 2-Oxoglutarate + CoA + NAD+ <=> Succinyl-CoA + CO2 + NADH + H+ (R08549, EC 1.2.1.105). Catalysed by 2-oxoglutarate dehydrogenase E1 component: sucA (BAKON_304); dihydrolipoyl dehydrogenase: lpdA (BAKON_208); 2-oxoglutarate dehydrogenase E2 component (dihydrolipoamide succinyltransferase): sucB (BAKON_305).
* 2-Oxoadipate => Glutaryl-CoA. 2-Oxoadipate + CoA + NAD+ <=> Glutaryl-CoA + CO2 + NADH + H+ (R01933, EC 1.2.1.-). Catalysed by dihydrolipoyl dehydrogenase: lpdA; 2-oxoglutarate dehydrogenase E2 component (dihydrolipoamide succinyltransferase): sucB.
* Pyruvate => Acetyl-CoA. Pyruvate + CoA + NAD+ <=> Acetyl-CoA + CO2 + NADH + H+ (R00209, EC 1.2.1.104). Catalysed by pyruvate dehydrogenase E1 component: aceE (BAKON_206); dihydrolipoyl dehydrogenase: lpdA; pyruvate dehydrogenase E2 component (dihydrolipoyllysine-residue acetyltransferase): aceF (BAKON_207).
* 3-Methyl-2-oxobutanoic acid => 2-Methylpropanoyl-CoA. 3-Methyl-2-oxobutanoic acid + CoA + NAD+ <=> 2-Methylpropanoyl-CoA + CO2 + NADH + H+ (R01210, EC 1.2.1.25). Catalysed by dihydrolipoyl dehydrogenase: lpdA.
* (S)-3-Methyl-2-oxopentanoic acid => (S)-2-Methylbutanoyl-CoA. (S)-3-Methyl-2-oxopentanoic acid + CoA + NAD+ <=> (S)-2-Methylbutanoyl-CoA + CO2 + NADH + H+ (R03171, EC 1.2.1.25). Catalysed by dihydrolipoyl dehydrogenase: lpdA.
* alpha-Isopropylmalate => (2R,3S)-3-Isopropylmalate. (2R,3S)-3-Isopropylmalate <=> alpha-Isopropylmalate (R10170, EC 4.2.1.33). Catalysed by 3-isopropylmalate/(R)-2-methylmalate dehydratase large subunit: leuC; 3-isopropylmalate/(R)-2-methylmalate dehydratase small subunit: leuD.
* (2R,3S)-3-Isopropylmalate => 4-Methyl-2-oxopentanoate. (2R,3S)-3-Isopropylmalate + NAD+ <=> 4-Methyl-2-oxopentanoate + CO2 + NADH + H+ (R10052, EC 1.1.1.85). Catalysed by 3-isopropylmalate dehydrogenase: leuB.
* 4-Methyl-2-oxopentanoate => 3-Methylbutanoyl-CoA. 4-Methyl-2-oxopentanoate + CoA + NAD+ <=> 3-Methylbutanoyl-CoA + CO2 + NADH + H+ (R01651, EC 1.2.1.25). Catalysed by dihydrolipoyl dehydrogenase: lpdA.
* 2-(2'-Methylthio)ethylmalic acid <=> 3-(2'-Methylthio)ethylmalic acid (R08620, EC 4.2.1.170). Catalysed by 3-isopropylmalate/(R)-2-methylmalate dehydratase large subunit: leuC.
* 2-(3'-Methylthio)propylmalic acid <=> 3-(3'-Methylthio)propylmalic acid (R08624, EC 4.2.1.170). Catalysed by 3-isopropylmalate/(R)-2-methylmalate dehydratase large subunit: leuC.
* 2-(4'-Methylthio)butylmalic acid <=> 3-(4'-Methylthio)butylmalic acid (R08628, EC 4.2.1.170). Catalysed by 3-isopropylmalate/(R)-2-methylmalate dehydratase large subunit: leuC.
* 2-(5'-Methylthio)pentylmalic acid <=> 3-(5'-Methylthio)pentylmalic acid (R08634, EC 4.2.1.170). Catalysed by 3-isopropylmalate/(R)-2-methylmalate dehydratase large subunit: leuC.
* 2-(6'-Methylthio)hexylmalic acid <=> 3-(6'-Methylthio)hexylmalic acid (R08641, EC 4.2.1.170). Catalysed by 3-isopropylmalate/(R)-2-methylmalate dehydratase large subunit: leuC.
* 2-(7'-Methylthio)heptylmalic acid <=> 3-(7'-Methylthio)heptylmalic acid (R08645, EC 4.2.1.170). Catalysed by 3-isopropylmalate/(R)-2-methylmalate dehydratase large subunit: leuC.

Modules complete in this genome
* Ornithine biosynthesis, glutamate => ornithine (M00028)
* Leucine biosynthesis, 2-oxoisovalerate => 2-oxoisocaproate (M00432)
* Pyruvate oxidation, pyruvate => acetyl-CoA (M00307)
